Fatty acid elongation in Lactobacillus taiwanensis
Subsystem of Lactobacillus taiwanensis strain 114e (Tjmoutinho/Lactobacillus), a genome-scale metabolic model of Lactobacillus taiwanensis. It holds 6 reactions and 1 gene.
The model file names no subsystems; reactions are grouped by the subsystem or pathway that their identifiers have in BiGG, VMH, KEGG or MetaCyc, so a group may be only a fragment of its pathway.

reaction | equation | compartment | EC | gene rule | PMID
rxn03248_c: Hexanoyl-CoA:acetyl-CoA C-acyltransferase | Acetyl-CoA + Hexanoyl-CoA <=> CoA + 3-Oxooctanoyl-CoA | cytosol | 2.3.1.16 | 508451_._14_._peg_._609 | -
rxn02680_c: Octanoyl-CoA:acetyl-CoA C-acyltransferase | Acetyl-CoA + Octanoyl-CoA <=> CoA + 3-Oxodecanoyl-CoA | cytosol | 2.3.1.16 | 508451_._14_._peg_._609 | -
rxn02804_c: myristoyl-CoA:acetylCoA C-myristoyltransferase | Acetyl-CoA + Myristoyl-CoA <=> CoA + 3-Oxopalmitoyl-CoA | cytosol | 2.3.1.155, 2.3.1.16 | 508451_._14_._peg_._609 | -
rxn03243_c: Decanoyl-CoA:acetyl-CoA C-acyltransferase | Acetyl-CoA + Decanoyl-CoA <=> CoA + 3-Oxododecanoyl-CoA | cytosol | 2.3.1.16 | 508451_._14_._peg_._609 | -
rxn00874_c: butanoyl-CoA:acetyl-CoA C-butanoyltransferase | Acetyl-CoA + Butyryl-CoA <=> CoA + 3-Oxohexanoyl-CoA | cytosol | 2.3.1.16, 2.3.1.9 | 508451_._14_._peg_._609 or 508451_._14_._peg_._609 | -
rxn06510_c: Lauroyl-CoA:acetyl-CoA C-acyltransferase | Acetyl-CoA + Lauroyl-CoA <=> CoA + 3-Oxotetradecanoyl-CoA | cytosol | 2.3.1.16 | 508451_._14_._peg_._609 | -